output_pathwaytools_ec042 (PaulineGHG/aucomana): 1-butanol autotrophic biosynthesis (engineered)
Organism: an organism or community that the file does not name
5 reactions and 7 genes.

reaction | equation | compartment | EC | gene rule | PMID
enolase | 2-phospho-D-glycerate <=> H2O + phosphoenolpyruvate | cytosol | - | EC042_2978 | -
pyruvate kinase I | phosphoenolpyruvate + ADP + H+ => pyruvate + ATP | cytosol | - | (EC042_2021) or (EC042_1843) | -
dihydrolipoamide acetyltransferase component (E2) of pyruvate dehydrogenase | pyruvate + CoA + NAD+ => acetyl-CoA + CO2 + NADH | cytosol | - | EC042_0114 | -
phosphoglycerate mutase 2 | 2-phospho-D-glycerate <=> 3-phospho-D-glycerate | cytosol | - | (EC042_3922) or (EC042_4892) | -
phosphoglycerate kinase | 3-phospho-D-glycerate + ATP <=> 3-phospho-D-glyceroyl phosphate + ADP | cytosol | - | EC042_3135 | -